indole-3-acetate inactivation II in an organism or community that the file does not name
Subsystem of cottewii_gcf (tomstoten/bionetwork_project), a genome-scale metabolic model of an organism or community that the file does not name. It holds 1 reaction.
The model file names no subsystems; reactions are grouped by the subsystem or pathway that their identifiers have in BiGG, VMH, KEGG or MetaCyc, so a group may be only a fragment of its pathway.

Boundary reactions, cytosol, both ways: (2S)-2-[2-(1H-indol-3-yl)acetamido]butanedioate.